One subsystem of KBase model GCF_000265385.1, a genome-scale metabolic model of Aequorivita sublithincola DSM 14238: 7 reactions and 4 genes.
The model file names no subsystems; reactions are grouped by the subsystem or pathway that their identifiers have in BiGG, VMH, KEGG or MetaCyc, so a group may be only a fragment of its pathway.

reaction | equation | compartment | EC | gene rule | PMID
5-methyltetrahydrofolate:NADP+ oxidoreductase | NADP + 5-Methyltetrahydrofolate ⇌ NADPH + H+ + 5-10-Methylenetetrahydrofolate | cytosol | 1.5.1.20 | AEQSU_RS09115 | -
5,10-methylenetetrahydrofolate:NADP+ oxidoreductase | NADP + 5-10-Methylenetetrahydrofolate ⇌ NADPH + 5-10-Methenyltetrahydrofolate | cytosol | 1.5.1.5 | AEQSU_RS02910 | -
5,10-Methenyltetrahydrofolate 5-hydrolase(decyclizing) | H2O + 5-10-Methenyltetrahydrofolate ⇌ H+ + 10-Formyltetrahydrofolate | cytosol | 3.5.4.9 | AEQSU_RS02910 | -
5-methyltetrahydrofolate:NAD+ oxidoreductase | NAD + 5-Methyltetrahydrofolate ⇌ NADH + H+ + 5-10-Methylenetetrahydrofolate | cytosol | 1.5.1.20 | AEQSU_RS09115 | -
5-Formyltetrahydrofolate cyclo-ligase (ADP-forming) | ATP + 5-Formyltetrahydrofolate → ADP + Phosphate + 5-10-Methenyltetrahydrofolate | cytosol | 6.3.3.2 | AEQSU_RS07350 | -
5,6,7,8-Tetrahydrofolate:NADP+ oxidoreductase | NADP + Tetrahydrofolate ⇌ NADPH + H+ + Dihydrofolate | cytosol | 1.5.1.3 | AEQSU_RS03505 | -
Dihydrofolate:NADP+ oxidoreductase | NADP + Dihydrofolate ⇌ NADPH + H+ + Folate | cytosol | 1.5.1.3 | AEQSU_RS03505 | -

Genes: AEQSU_RS09115, AEQSU_RS02910, AEQSU_RS07350, AEQSU_RS03505

Subsystem: One carbon pool by folate